KBase model GCF_000006965.1: Exchange and demand reactions
Organism: Sinorhizobium meliloti 1021
100 reactions.

Boundary reactions, extracellular space, leaves the system: Gly-Gln; Amylotriose; BET; Gly-Cys; L-Aspartate; Cytosine; Ubiquinone-8; L-methionine R-oxide; Sulfoacetate; hexanesulfonate; Gly-Met; Taurine; Spermidine; Maltohexaose; L-Cysteate; gly-asp-L; Vitamin B12; Fumarate; Gly-Phe; Ornithine; Thyminose; Glycerol-3-phosphate; Isethionate; Thiamin; D-Methionine; Phenylpropanoate; Hg2+; Maltose; Nitrite; MOPS; Ala-His; Uracil; Cys-Gly; H2S2O3; L-Malate; Ala-Gln; L-Valine; Cd2+; Cbl; L-alanylglycine; Ala-Leu; BIOT; L-Methionine S-oxide; L-Histidine; L-Arabinose; Pb; L-Methionine; Allantoin; CO2; Succinate; Vitamin B12r; L-Arginine; Gly-Tyr; ala-L-asp-L; Gly-Leu; methanesulfonate; L-Lysine; ala-L-glu-L; Nitrate; gly-glu-L; met-L-ala-L; Xylose; L-Leucine; Ubiquinol-8; 4-Hydroxy-benzylalcohol; D-Ribose; gly-pro-L; PPi; Putrescine; Cadaverine; L-Proline; ethanesulfonate; L-Isoleucine; XAN; HYXN; butanesulfonate; Choline; ala-L-Thr-L; Fe(III)dicitrate; gly-asn-L; Citrate.
Boundary reactions, extracellular space, both ways: Ca2+; O2; H+; Sulfate; Mn2+; Cl-; fe3; K+; Co2+; Phosphate; Cu2+; Zn2+; Mg; D-Glucose; NH3; Na+; H2O.
Boundary reactions, cytosol, leaves the system: Biomass; glycogen(n-1).